The Consensus Genome-Scale Metabolic Model of Yeast (hongzhonglu/digital_cell_course): genome-scale metabolic model of Saccharomyces cerevisiae S288C
File BY4741_Stressed_1784042160_C50_BY72.xml in the GitHub repository hongzhonglu/digital_cell_course.

The model has 2779 reactions, 2268 metabolites and 783 genes. Metabolites by compartment: cytoplasm 737, extracellular 278, endoplasmic reticulum membrane 227, mitochondrion 219, mitochondrial membrane 133, lipid particle 124, endoplasmic reticulum 101, cell envelope 94, vacuolar membrane 86, nucleus 64, Golgi membrane 62, Golgi 55, vacuole 48, peroxisome 40.

Subsystems (reactions, genes):
- Exchange reaction: 273, 0
- Transport [c, e]: 210, 89
- Glycerolipid metabolism: 207, 24
- SLIME reaction: 188, 0
- Sphingoglycolipid metabolism: 160, 3
- Glycerophospholipid metabolism: 158, 21
- Inositol phosphate metabolism: 122, 11
- Transport [c, m]: 112, 26
- Transport [erm, lp]: 78, 0
- Transport [c, erm]: 72, 3
- Purine metabolism: 55, 36
- Transport [c, n]: 49, 0
- Pyrimidine metabolism: 44, 24
- Transport [ce, erm]: 44, 0
- Transport [er, g]: 41, 1
- Transport [erm, vm]: 40, 0
- Transport [c, v]: 38, 14
- Transport [c, lp]: 34, 0
- Transport [erm, mm]: 30, 0
- Glycolysis / gluconeogenesis: 29, 39
- Transport [c, ce]: 29, 2
- Transport [c, er]: 27, 3
- tRNA metabolism: 26, 27
- Glycine, serine and threonine metabolism: 26, 22
- Transport [c, p]: 26, 0
- Transport [erm, gm]: 24, 0
- Cysteine and methionine metabolism: 22, 23
- Phenylalanine, tyrosine and tryptophan biosynthesis: 21, 14
- Steroid biosynthesis: 21, 15
- Valine, leucine and isoleucine metabolism: 20, 10
- Arginine and proline metabolism: 19, 13
- Fatty acid ester pathway: 18, 20
- Fatty acid biosynthesis: 17, 9
- Biosynthesis of unsaturated fatty acids: 17, 5
- Sphingolipid metabolism: 16, 7
- Citrate cycle (TCA cycle): 16, 22
- Nicotinate and nicotinamide metabolism: 15, 17
- Transport [c, mm]: 15, 1
- Tryptophan metabolism: 14, 12
- Pyruvate metabolism: 14, 20
- Transport [c, vm]: 14, 1
- Riboflavin metabolism: 13, 13
- Pentose phosphate pathway: 13, 19
- Glutathione metabolism: 13, 20
- Transport [c, g]: 13, 1
- Sulfur metabolism: 12, 11
- Porphyrin and chlorophyll metabolism: 12, 20
- Terpenoid backbone biosynthesis: 12, 8
- Dipeptidases: 12, 3
- Histidine metabolism: 11, 8
- N-glycan biosynthesis: 11, 21
- Thiamine metabolism: 11, 8
- Starch and sucrose metabolism: 10, 23
- Pantothenate and coa biosynthesis: 10, 10
- Folate biosynthesis: 10, 8
- Alanine, aspartate and glutamate metabolism: 10, 12
- Vitamin b6 metabolism: 10, 6
- Fructose and mannose metabolism: 10, 10
- Oxidative phosphorylation: 9, 52
- Alternate carbon metabolism: 9, 6
- Growth: 9, 0
- Complex alcohol metabolism: 8, 10
- Arginine biosynthesis: 8, 7
- Tyrosine metabolism: 8, 5
- Transport [erm, n]: 8, 0
- Transport [vm, gm]: 8, 0
- Transport [vm, ce]: 8, 0
- Lysine metabolism: 7, 10
- Pentose and glucuronate interconversions: 7, 3
- Glyoxylate and dicarboxylate metabolism: 7, 3
- Amino sugar and nucleotide sugar metabolism: 7, 9
- Butanoate metabolism: 6, 5
- Nitrogen metabolism: 6, 2
- Transport [c, gm]: 6, 0
- Transport [m, mm]: 6, 3
- Methylglyoxal metabolism: 6, 6
- One carbon pool by folate: 5, 4
- Phenylalanine metabolism: 5, 8
- Galactose metabolism: 5, 2
- Transport [p, m]: 5, 0
- Ubiquinone and other terpenoid-quinone biosynthesis: 4, 1
- Beta-alanine metabolism: 4, 3
- C5-branched dibasic acid metabolism: 4, 3
- Transport [erm, er]: 4, 0
- Fatty acid degradation: 2, 1
- Superoxide metabolism: 2, 2
- Lipoic acid metabolism: 2, 1
- Taurine and hypotaurine metabolism: 2, 0
- Biotin metabolism: 1, 0
- Glycosylphosphatidylinositol (gpi)-anchor biosynthesis: 1, 2
- Propanoate metabolism: 1, 0
- Transport [m, v]: 1, 2
- Other: 1, 1
- Threonylcarbamoyladenosine metabolism: 1, 1
- Cellular response to anaerobic conditions: 1, 1
- DNA repair: 1, 1

Biomass reaction biomass pseudoreaction: 55.3 ATP + 55.3 H2O + lipid + protein + carbohydrate + RNA + DNA + cofactor + ion => 55.3 ADP + biomass + 55.3 H+ + 55.3 phosphate